blankName (saracardoso/Metabolic_Models): Protein degradation
Organism: Homo sapiens
35 reactions and 21 genes.

reaction | equation | compartment | EC | gene rule | PMID
MAR05258 | albumin + 608 ATP + 1216 H2O -> 608 ADP + 63 alanine + 27 arginine + 17 asparagine + 36 aspartate + 35 cysteine + 62 glutamate + 20 glutamine + 13 glycine + 619 H+ + 16 histidine + 9 isoleucine + 64 leucine + 60 lysine + 7 methionine + 35 phenylalanine + 608 Pi + 24 proline + 28 serine + 29 threonine + 2 tryptophan + 19 tyrosine + 43 valine | cytosol | - | ALB | - Closed in the default model.
MAR05259 | albumin [lysosome] + 608 ATP [lysosome] + 1216 H2O [lysosome] -> 608 ADP [lysosome] + 63 alanine [lysosome] + 27 arginine [lysosome] + 17 asparagine [lysosome] + 36 aspartate [lysosome] + 35 cysteine [lysosome] + 62 glutamate [lysosome] + 20 glutamine [lysosome] + 13 glycine [lysosome] + 619 H+ [cytosol] + 16 histidine [lysosome] + 9 isoleucine [lysosome] + 64 leucine [lysosome] + 60 lysine [lysosome] + 7 methionine [lysosome] + 35 phenylalanine [lysosome] + 608 Pi [lysosome] + 24 proline [lysosome] + 28 serine [lysosome] + 29 threonine [lysosome] + 2 tryptophan [lysosome] + 19 tyrosine [lysosome] + 43 valine [lysosome] | several | - | CTSA or CTSG or LGMN or CTSZ or CTSH or CTSC or CTSD or NAPSA or CTSL or CTSV or CTSK or CTSS or CTSB or TPP1 or CTSW or CTSF or CTSE or CTSO | - Closed in the default model.
MAR05260 | antichymotrypsin + 422 ATP + 844 H2O -> 422 ADP + 34 alanine + 16 arginine + 19 asparagine + 25 aspartate + 3 cysteine + 29 glutamate + 17 glutamine + 16 glycine + 434 H+ + 9 histidine + 20 isoleucine + 59 leucine + 26 lysine + 14 methionine + 25 phenylalanine + 422 Pi + 16 proline + 30 serine + 29 threonine + 3 tryptophan + 9 tyrosine + 24 valine | cytosol | - | - | - Closed in the default model.
MAR05261 | antichymotrypsin + 422 ATP + 844 H2O -> 422 ADP + 34 alanine + 16 arginine + 19 asparagine + 25 aspartate + 3 cysteine + 29 glutamate + 17 glutamine + 16 glycine + 434 H+ + 9 histidine + 20 isoleucine + 59 leucine + 26 lysine + 14 methionine + 25 phenylalanine + 422 Pi + 16 proline + 30 serine + 29 threonine + 3 tryptophan + 9 tyrosine + 24 valine | lysosome | - | CTSA or CTSG or LGMN or CTSZ or CTSH or CTSC or CTSD or NAPSA or CTSL or CTSV or CTSK or CTSS or CTSB or TPP1 or CTSW or CTSF or CTSE or CTSO | - Closed in the default model.
MAR05262 | antitrypsin + 417 ATP + 834 H2O -> 417 ADP + 26 alanine + 7 arginine + 19 asparagine + 24 aspartate + 3 cysteine + 32 glutamate + 18 glutamine + 24 glycine + 432 H+ + 13 histidine + 20 isoleucine + 51 leucine + 34 lysine + 10 methionine + 27 phenylalanine + 417 Pi + 19 proline + 25 serine + 30 threonine + 3 tryptophan + 6 tyrosine + 27 valine | cytosol | - | - | - Closed in the default model.
MAR05263 | antitrypsin + 417 ATP + 834 H2O -> 417 ADP + 26 alanine + 7 arginine + 19 asparagine + 24 aspartate + 3 cysteine + 32 glutamate + 18 glutamine + 24 glycine + 432 H+ + 13 histidine + 20 isoleucine + 51 leucine + 34 lysine + 10 methionine + 27 phenylalanine + 417 Pi + 19 proline + 25 serine + 30 threonine + 3 tryptophan + 6 tyrosine + 27 valine | lysosome | - | CTSA or CTSG or LGMN or CTSZ or CTSH or CTSC or CTSD or NAPSA or CTSL or CTSV or CTSK or CTSS or CTSB or TPP1 or CTSW or CTSF or CTSE or CTSO | - Closed in the default model.
MAR05264 | apoB100 + 4560 ATP + 9120 H2O -> 4560 ADP + 275 alanine + 150 arginine + 247 asparagine + 233 aspartate + 25 cysteine + 298 glutamate + 230 glutamine + 207 glycine + 4584 H+ + 115 histidine + 285 isoleucine + 533 leucine + 357 lysine + 79 methionine + 224 phenylalanine + 4560 Pi + 171 proline + 392 serine + 300 threonine + 37 tryptophan + 151 tyrosine + 252 valine | cytosol | - | - | - Closed in the default model.
MAR05265 | apoB100 + 4560 ATP + 9120 H2O -> 4560 ADP + 275 alanine + 150 arginine + 247 asparagine + 233 aspartate + 25 cysteine + 298 glutamate + 230 glutamine + 207 glycine + 4584 H+ + 115 histidine + 285 isoleucine + 533 leucine + 357 lysine + 79 methionine + 224 phenylalanine + 4560 Pi + 171 proline + 392 serine + 300 threonine + 37 tryptophan + 151 tyrosine + 252 valine | lysosome | - | CTSA or CTSG or LGMN or CTSZ or CTSH or CTSC or CTSD or NAPSA or CTSL or CTSV or CTSK or CTSS or CTSB or TPP1 or CTSW or CTSF or CTSE or CTSO | -
MAR05266 | apo-[ACP] + 123 ATP + 246 H2O -> 123 ADP + 11 alanine + 9 arginine + asparagine + 8 aspartate + 2 cysteine + 5 glutamate + 7 glutamine + 6 glycine + 123 H+ + histidine + 4 isoleucine + 20 leucine + 4 lysine + 5 methionine + 3 phenylalanine + 123 Pi + 9 proline + 8 serine + 6 threonine + 4 tyrosine + 11 valine | cytosol | - | - | - Closed in the default model.
MAR05267 | 86 ATP + 172 H2O + mitoApo-[ACP] -> 86 ADP + 3 alanine + arginine + asparagine + 13 aspartate + cysteine + 9 glutamate + 3 glutamine + 3 glycine + 100 H+ + histidine + 8 isoleucine + 10 leucine + 7 lysine + 5 methionine + 3 phenylalanine + 86 Pi + 5 proline + 3 serine + threonine + 4 tyrosine + 6 valine | mitochondria | - | - | - Closed in the default model.
MAR05268 | apoC1 + 82 ATP + 164 H2O -> 82 ADP + 5 alanine + 4 arginine + asparagine + 4 aspartate + 8 glutamate + 3 glutamine + 3 glycine + 81 H+ + 4 isoleucine + 12 leucine + 9 lysine + 2 methionine + 4 phenylalanine + 82 Pi + 4 proline + 9 serine + 3 threonine + tryptophan + 7 valine | cytosol | - | - | - Closed in the default model.
MAR05269 | apoC2 + 100 ATP + 200 H2O -> 100 ADP + 7 alanine + 2 arginine + asparagine + 4 aspartate + 8 glutamate + 8 glutamine + 5 glycine + 104 H+ + isoleucine + 15 leucine + 6 lysine + 3 methionine + 4 phenylalanine + 100 Pi + 5 proline + 9 serine + 10 threonine + tryptophan + 5 tyrosine + 7 valine | cytosol | - | - | - Closed in the default model.
MAR05270 | apoC3 + 98 ATP + 196 H2O -> 98 ADP + 15 alanine + 4 arginine + 7 aspartate + 5 glutamate + 6 glutamine + 3 glycine + 100 H+ + histidine + 11 leucine + 6 lysine + 3 methionine + 4 phenylalanine + 98 Pi + 3 proline + 12 serine + 5 threonine + 3 tryptophan + 2 tyrosine + 9 valine | cytosol | - | - | - Closed in the default model.
MAR05271 | 2673 ATP + fibrinogen + 5346 H2O -> 2673 ADP + 134 alanine + 134 arginine + 138 asparagine + 176 aspartate + 48 cysteine + 186 glutamate + 110 glutamine + 262 glycine + 2747 H+ + 62 histidine + 104 isoleucine + 166 leucine + 154 lysine + 48 methionine + 98 phenylalanine + 2673 Pi + 114 proline + 278 serine + 182 threonine + 60 tryptophan + 98 tyrosine + 122 valine | cytosol | - | - | - Closed in the default model.
MAR05272 | 2673 ATP + fibrinogen + 5346 H2O -> 2673 ADP + 134 alanine + 134 arginine + 138 asparagine + 176 aspartate + 48 cysteine + 186 glutamate + 110 glutamine + 262 glycine + 2747 H+ + 62 histidine + 104 isoleucine + 166 leucine + 154 lysine + 48 methionine + 98 phenylalanine + 2673 Pi + 114 proline + 278 serine + 182 threonine + 60 tryptophan + 98 tyrosine + 122 valine | lysosome | - | CTSA or CTSG or LGMN or CTSZ or CTSH or CTSC or CTSD or NAPSA or CTSL or CTSV or CTSK or CTSS or CTSB or TPP1 or CTSW or CTSF or CTSE or CTSO | - Closed in the default model.
MAR05273 | 405 ATP + 810 H2O + haptoglobin -> 405 ADP + 30 alanine + 9 arginine + 21 asparagine + 25 aspartate + 12 cysteine + 25 glutamate + 17 glutamine + 31 glycine + 411 H+ + 13 histidine + 18 isoleucine + 31 leucine + 35 lysine + 5 methionine + 8 phenylalanine + 405 Pi + 21 proline + 18 serine + 22 threonine + 8 tryptophan + 21 tyrosine + 36 valine | cytosol | - | - | - Closed in the default model.
MAR05274 | 405 ATP + 810 H2O + haptoglobin -> 405 ADP + 30 alanine + 9 arginine + 21 asparagine + 25 aspartate + 12 cysteine + 25 glutamate + 17 glutamine + 31 glycine + 411 H+ + 13 histidine + 18 isoleucine + 31 leucine + 35 lysine + 5 methionine + 8 phenylalanine + 405 Pi + 21 proline + 18 serine + 22 threonine + 8 tryptophan + 21 tyrosine + 36 valine | lysosome | - | CTSA or CTSG or LGMN or CTSZ or CTSH or CTSC or CTSD or NAPSA or CTSL or CTSV or CTSK or CTSS or CTSB or TPP1 or CTSW or CTSF or CTSE or CTSO | - Closed in the default model.
MAR05275 | 809 ATP + 1618 H2O + plasminogen -> 809 ADP + 37 alanine + 42 arginine + 40 asparagine + 36 aspartate + 48 cysteine + 56 glutamate + 31 glutamine + 62 glycine + 810 H+ + 24 histidine + 22 isoleucine + 48 leucine + 49 lysine + 11 methionine + 21 phenylalanine + 809 Pi + 69 proline + 56 serine + 61 threonine + 19 tryptophan + 30 tyrosine + 48 valine | cytosol | - | - | - Closed in the default model.
MAR05276 | 809 ATP + 1618 H2O + plasminogen -> 809 ADP + 37 alanine + 42 arginine + 40 asparagine + 36 aspartate + 48 cysteine + 56 glutamate + 31 glutamine + 62 glycine + 810 H+ + 24 histidine + 22 isoleucine + 48 leucine + 49 lysine + 11 methionine + 21 phenylalanine + 809 Pi + 69 proline + 56 serine + 61 threonine + 19 tryptophan + 30 tyrosine + 48 valine | lysosome | - | CTSA or CTSG or LGMN or CTSZ or CTSH or CTSC or CTSD or NAPSA or CTSL or CTSV or CTSK or CTSS or CTSB or TPP1 or CTSW or CTSF or CTSE or CTSO | - Closed in the default model.
MAR05277 | 621 ATP + 1242 H2O + prothrombin -> 621 ADP + 42 alanine + 44 arginine + 25 asparagine + 35 aspartate + 26 cysteine + 51 glutamate + 26 glutamine + 49 glycine + 634 H+ + 13 histidine + 22 isoleucine + 51 leucine + 29 lysine + 9 methionine + 21 phenylalanine + 621 Pi + 33 proline + 38 serine + 36 threonine + 14 tryptophan + 21 tyrosine + 37 valine | cytosol | - | - | - Closed in the default model.
MAR05278 | 621 ATP + 1242 H2O + prothrombin -> 621 ADP + 42 alanine + 44 arginine + 25 asparagine + 35 aspartate + 26 cysteine + 51 glutamate + 26 glutamine + 49 glycine + 634 H+ + 13 histidine + 22 isoleucine + 51 leucine + 29 lysine + 9 methionine + 21 phenylalanine + 621 Pi + 33 proline + 38 serine + 36 threonine + 14 tryptophan + 21 tyrosine + 37 valine | lysosome | - | CTSA or CTSG or LGMN or CTSZ or CTSH or CTSC or CTSD or NAPSA or CTSL or CTSV or CTSK or CTSS or CTSB or TPP1 or CTSW or CTSF or CTSE or CTSO | - Closed in the default model.
MAR05279 | MAM00186c + 697 ATP + 1394 H2O -> 697 ADP + 61 alanine + 27 arginine + 34 asparagine + 45 aspartate + 40 cysteine + 42 glutamate + 17 glutamine + 52 glycine + 699 H+ + 19 histidine + 15 isoleucine + 65 leucine + 58 lysine + 10 methionine + 28 phenylalanine + 697 Pi + 32 proline + 41 serine + 30 threonine + 8 tryptophan + 26 tyrosine + 48 valine | cytosol | - | - | - Closed in the default model.
MAR05280 | MAM00186l + 697 ATP + 1394 H2O -> 697 ADP + 61 alanine + 27 arginine + 34 asparagine + 45 aspartate + 40 cysteine + 42 glutamate + 17 glutamine + 52 glycine + 699 H+ + 19 histidine + 15 isoleucine + 65 leucine + 58 lysine + 10 methionine + 28 phenylalanine + 697 Pi + 32 proline + 41 serine + 30 threonine + 8 tryptophan + 26 tyrosine + 48 valine | lysosome | - | CTSA or CTSG or LGMN or CTSZ or CTSH or CTSC or CTSD or NAPSA or CTSL or CTSV or CTSK or CTSS or CTSB or TPP1 or CTSW or CTSF or CTSE or CTSO | - Closed in the default model.
MAR05281 | apoE + 316 ATP + 632 H2O -> 316 ADP + 39 alanine + 34 arginine + asparagine + 11 aspartate + 2 cysteine + 40 glutamate + 32 glutamine + 18 glycine + 320 H+ + 2 histidine + 2 isoleucine + 41 leucine + 13 lysine + 8 methionine + 4 phenylalanine + 316 Pi + 8 proline + 14 serine + 12 threonine + 8 tryptophan + 4 tyrosine + 24 valine | cytosol | - | - | - Closed in the default model.
MAR05282 | apoE + 316 ATP + 632 H2O -> 316 ADP + 39 alanine + 34 arginine + asparagine + 11 aspartate + 2 cysteine + 40 glutamate + 32 glutamine + 18 glycine + 320 H+ + 2 histidine + 2 isoleucine + 41 leucine + 13 lysine + 8 methionine + 4 phenylalanine + 316 Pi + 8 proline + 14 serine + 12 threonine + 8 tryptophan + 4 tyrosine + 24 valine | lysosome | - | CTSA or CTSG or LGMN or CTSZ or CTSH or CTSC or CTSD or NAPSA or CTSL or CTSV or CTSK or CTSS or CTSB or TPP1 or CTSW or CTSF or CTSE or CTSO | - Closed in the default model.
MAR05283 | apoA1 + 266 ATP + 532 H2O -> 266 ADP + 23 alanine + 17 arginine + 5 asparagine + 16 aspartate + 30 glutamate + 19 glutamine + 11 glycine + 273 H+ + 6 histidine + 41 leucine + 22 lysine + 4 methionine + 8 phenylalanine + 266 Pi + 10 proline + 16 serine + 12 threonine + 5 tryptophan + 7 tyrosine + 15 valine | cytosol | - | - | - Closed in the default model.
MAR05284 | apoA1 + 266 ATP + 532 H2O -> 266 ADP + 23 alanine + 17 arginine + 5 asparagine + 16 aspartate + 30 glutamate + 19 glutamine + 11 glycine + 273 H+ + 6 histidine + 41 leucine + 22 lysine + 4 methionine + 8 phenylalanine + 266 Pi + 10 proline + 16 serine + 12 threonine + 5 tryptophan + 7 tyrosine + 15 valine | lysosome | - | CTSA or CTSG or LGMN or CTSZ or CTSH or CTSC or CTSD or NAPSA or CTSL or CTSV or CTSK or CTSS or CTSB or TPP1 or CTSW or CTSF or CTSE or CTSO | - Closed in the default model.
MAR05285 | 284 ATP + 568 H2O + STAR -> 284 ADP + 21 alanine + 20 arginine + 11 asparagine + 10 aspartate + 5 cysteine + 22 glutamate + 17 glutamine + 21 glycine + 277 H+ + 6 histidine + 10 isoleucine + 31 leucine + 19 lysine + 12 methionine + 6 phenylalanine + 284 Pi + 12 proline + 20 serine + 12 threonine + 5 tryptophan + 4 tyrosine + 21 valine | lysosome | - | CTSA or CTSG or LGMN or CTSZ or CTSH or CTSC or CTSD or NAPSA or CTSL or CTSV or CTSK or CTSS or CTSB or TPP1 or CTSW or CTSF or CTSE or CTSO | - Closed in the default model.
MAR05286 | 192 ATP + GM2A + 384 H2O -> 192 ADP + 10 alanine + 4 arginine + 3 asparagine + 9 aspartate + 8 cysteine + 11 glutamate + 4 glutamine + 13 glycine + 197 H+ + 3 histidine + 12 isoleucine + 28 leucine + 11 lysine + 4 methionine + 5 phenylalanine + 192 Pi + 19 proline + 20 serine + 10 threonine + 3 tryptophan + 4 tyrosine + 12 valine | lysosome | - | CTSA or CTSG or LGMN or CTSZ or CTSH or CTSC or CTSD or NAPSA or CTSL or CTSV or CTSK or CTSS or CTSB or TPP1 or CTSW or CTSF or CTSE or CTSO | - Closed in the default model.
MAR05287 | apocytochrome-C + 324 ATP + 648 H2O -> 324 ADP + 38 alanine + 23 arginine + 5 asparagine + 14 aspartate + 6 cysteine + 15 glutamate + 7 glutamine + 28 glycine + 316 H+ + 10 histidine + 6 isoleucine + 37 leucine + 14 lysine + 14 methionine + 10 phenylalanine + 324 Pi + 26 proline + 25 serine + 10 threonine + 3 tryptophan + 14 tyrosine + 20 valine | lysosome | - | CTSA or CTSG or LGMN or CTSZ or CTSH or CTSC or CTSD or NAPSA or CTSL or CTSV or CTSK or CTSS or CTSB or TPP1 or CTSW or CTSF or CTSE or CTSO | - Closed in the default model.
MAR05288 | 349 ATP + glycogenin + 698 H2O -> 349 ADP + 22 alanine + 12 arginine + 12 asparagine + 26 aspartate + 6 cysteine + 15 glutamate + 14 glutamine + 18 glycine + 360 H+ + 9 histidine + 12 isoleucine + 39 leucine + 18 lysine + 8 methionine + 20 phenylalanine + 349 Pi + 15 proline + 31 serine + 25 threonine + 7 tryptophan + 13 tyrosine + 28 valine | cytosol | 4.2.1.134 | HACD1 or HACD2 | 10395894, 10721716, 15489334, 8602861, 8661012
MAR05290 | apoB48 + 4562 ATP + 9124 H2O -> 4562 ADP + 276 alanine + 150 arginine + 245 asparagine + 234 aspartate + 24 cysteine + 297 glutamate + 231 glutamine + 207 glycine + 4587 H+ + 114 histidine + 287 isoleucine + 536 leucine + 356 lysine + 79 methionine + 224 phenylalanine + 4562 Pi + 171 proline + 393 serine + 299 threonine + 37 tryptophan + 153 tyrosine + 250 valine | lysosome | - | CTSA or CTSG or LGMN or CTSZ or CTSH or CTSC or CTSD or NAPSA or CTSL or CTSV or CTSK or CTSS or CTSB or TPP1 or CTSW or CTSF or CTSE or CTSO | - Closed in the default model.
MAR05291 | 474 ATP + 948 H2O + LPL -> 474 ADP + 34 alanine + 22 arginine + 20 asparagine + 22 aspartate + 10 cysteine + 31 glutamate + 13 glutamine + 32 glycine + 470 H+ + 16 histidine + 25 isoleucine + 38 leucine + 35 lysine + 7 methionine + 21 phenylalanine + 474 Pi + 20 proline + 43 serine + 25 threonine + 9 tryptophan + 17 tyrosine + 35 valine | lysosome | - | - | - Closed in the default model.
MAR09817 | 104 ATP + 208 H2O + thioredoxin -> 104 ADP + 8 alanine + 3 asparagine + 7 aspartate + 5 cysteine + 10 glutamate + 5 glutamine + 5 glycine + 109 H+ + histidine + 4 isoleucine + 6 leucine + 12 lysine + 3 methionine + 9 phenylalanine + 104 Pi + 3 proline + 7 serine + 4 threonine + tryptophan + tyrosine + 11 valine | cytosol | - | - | - Closed in the default model.
MAR09818 | 165 ATP + 330 H2O + mitothioredoxin -> 165 ADP + 11 alanine + 9 arginine + 4 asparagine + 12 aspartate + 3 cysteine + 6 glutamate + 10 glutamine + 10 glycine + 163 H+ + 3 histidine + 9 isoleucine + 15 leucine + 11 lysine + 4 methionine + 6 phenylalanine + 165 Pi + 12 proline + 8 serine + 12 threonine + 2 tryptophan + 2 tyrosine + 17 valine | cytosol | - | - | - Closed in the default model.